BP (cumbof/muODE): methylerythritol phosphate pathway I
Organism: an organism or community that the file does not name
14 reactions and 6 genes.

reaction | equation | compartment | EC | gene rule | PMID
rxn03907_c0: CTP: 2-C-Methyl-D-erythritol 4-phosphate cytidylyltransferase | CTP + 2-C-methyl-D-erythritol4-phosphate <-> PPi + 4--cytidine5-diphospho-2-C-methyl-D-erythritol | cytosol | 2.7.7.60 | ABXX02000001_1_344 | -
rxn03908_c0: ATP:4-(Cytidine 5'-diphospho)-2-C-methyl-D-erythritol 2-phosphotransferase | ATP + 4--cytidine5-diphospho-2-C-methyl-D-erythritol -> H+ + ADP + 2-phospho-4--cytidine5-diphospho-2-C-methyl-D-erythritol | cytosol | 2.7.1.148 | ABXX02000004_1_6 | -
rxn03910_c0: 2-Phospho-4-(cytidine 5'-diphospho)-2-C-methyl-D-erythritol CMP-lyase (cyclizing) | 2-phospho-4--cytidine5-diphospho-2-C-methyl-D-erythritol -> CMP + 2-C-methyl-D-erythritol2-4-cyclodiphosphate | cytosol | 4.6.1.12 | - | -
rxn05293_c0: 2C-methyl-D-erythritol 2,4 cyclodiphosphate dehydratase | H+ + NADH + 2-C-methyl-D-erythritol2-4-cyclodiphosphate -> H2O + NAD + 1-Hydroxy-2-methyl-2-butenyl 4-diphosphate | cytosol | 1.17.7.3 | ABXX02000002_1_175 | -
rxn04113_c0: isopentenyl-diphosphate:NAD(P)+ oxidoreductase | H+ + NADPH + 1-Hydroxy-2-methyl-2-butenyl 4-diphosphate -> H2O + NADP + Isopentenyldiphosphate | cytosol | 1.17.7.4 | ABXX02000002_1_87 | -
rxn00830_c0: Isopentenyl-diphosphate delta3-delta2-isomerase | Isopentenyldiphosphate <-> DMAPP | cytosol | 5.3.3.2 | - | -
rxn08352_c0: 1-hydroxy-2-methyl-2-(E)-butenyl 4-diphosphate reductase (dmpp) | H2O + NAD + DMAPP -> H+ + NADH + 1-Hydroxy-2-methyl-2-butenyl 4-diphosphate | cytosol | 1.17.7.4 | ABXX02000002_1_87 | -
rxn04996_c0: dimethyallyl diphosphate:NADP+ oxidoreductase | H+ + NADPH + 1-Hydroxy-2-methyl-2-butenyl 4-diphosphate -> H2O + NADP + DMAPP | cytosol | 1.17.7.4 | ABXX02000002_1_87 | -
rxn08756_c0: isopentenyl-diphosphate:NAD+ oxidoreductase | H+ + NADH + 1-Hydroxy-2-methyl-2-butenyl 4-diphosphate -> H2O + NAD + Isopentenyldiphosphate | cytosol | 1.17.7.4 | ABXX02000002_1_87 | -
rxn26477_c0: (E)-4-hydroxy-3-methylbut-2-enyl-diphosphate synthase | 2 H+ + 2-C-methyl-D-erythritol2-4-cyclodiphosphate + 2 Reducedferredoxin -> H2O + 1-Hydroxy-2-methyl-2-butenyl 4-diphosphate + 2 Oxidizedferredoxin | cytosol | 1.17.7.3 | ABXX02000002_1_175 | -
rxn03909_c0: 1-Deoxy-D-xylulose-5-phosphate pyruvate-lyase (carboxylating) | Pyruvate + H+ + Glyceraldehyde3-phosphate -> CO2 + 1-deoxy-D-xylulose5-phosphate | cytosol | 2.2.1.7 | ABXX02000001_1_62 | -
rxn03958_c0: 1-Deoxy-D-xylulose-5-phosphate isomeroreductase | NADP + 2-C-methyl-D-erythritol4-phosphate <-> H+ + NADPH + 1-deoxy-D-xylulose5-phosphate | cytosol | 1.1.1.267 | ABXX02000002_1_176 | -
rxn11409_c0: dTDP-4-amino-4,6-dideoxy-D-glucose acetyltransferase | Acetyl-CoA + dTDP-4-amino-4,6-dideoxy-D-galactose -> H+ + CoA + dTDP-4-acetamido-4,6-dideoxy-D-galactose | cytosol | 4.6.1.12 | - | -
rxn13773_c0: Isopentenyl phosphate isomerase | Isopentenyl phosphate <-> DMAP | cytosol | 5.3.3.2 | - | -

Genes: ABXX02000001_1_344, ABXX02000004_1_6, ABXX02000001_1_62, ABXX02000002_1_176, ABXX02000002_1_87, ABXX02000002_1_175